Organism: Bos taurus
Category: Metabolite Pathway / Metabolic
Propagated by homology from SMP0034043

Reactions among these elements:
1. Dihydroxyacetone phosphate + NADH => Glycerol 3-phosphate + NAD; catalyst: Glycerol-3-phosphate dehydrogenase [NAD(+)], cytoplasmic (GPD1)
2. Eicosanoyl-CoA + Glycerol 3-phosphate => Coenzyme A + LysoPA(20:0/0:0); catalyst: Glycerol-3-phosphate acyltransferase (GNPAT)
3. LysoPA(20:0/0:0) + Anteisopentacosanoyl-CoA => Coenzyme A + PA(20:0/a-25:0); catalyst: 1-Acyl-sn-glycerol-3-phosphate acyltransferase (AGPAT1)
4. PA(20:0/a-25:0) + Water => DG(20:0/a-25:0/0:0) + Phosphate; catalyst: Phosphatidate phosphatase
5. DG(20:0/a-25:0/0:0) + Tridecanoyl-CoA => TG(20:0/a-25:0/13:0) + Coenzyme A; catalyst: Diacylglycerol O-acyltransferase

Proteins:
Glycerol-3-phosphate dehydrogenase [NAD(+)], cytoplasmic (GPD1, Q5EA88)

Metabolites:
Anteisopentacosanoyl-CoA; Coenzyme A; DG(20:0/a-25:0/0:0); Dihydroxyacetone phosphate; Eicosanoyl-CoA; Glycerol 3-phosphate; Hydrogen Ion; LysoPA(20:0/0:0); NAD; NADH; PA(20:0/a-25:0); Phosphate; TG(20:0/a-25:0/13:0); Tridecanoyl-CoA; Water

Summary:
A triglyceride (TG, triacylglycerol, TAG, or triacylglyceride) is an ester derived from glycerol and three fatty acids. Triglycerides are the main constituents of body fat in humans and other animals, as well as vegetable fat. They are also present in the blood to enable the bidirectional transference of adipose fat and blood glucose from the liver, and are a major component of human skin oils. (Wikipedia) De novo biosynthesis of triglycerides is also known as the phosphatidic acid pathway, and it is mainly associated with the liver and adipose tissue. All membrane-localized enzymes are coloured dark green in the image. First, dihydroxyacetone phosphate (or glycerone phosphate) from glycolysis is used by the cytosolic enzyme glycerol-3-phosphate dehydrogenase [NAD(+)] to synthesize sn-glycerol 3-phosphate. Second, the mitochondrial outer membrane enzyme glycerol-3-phosphate acyltransferase esterifies an acyl-group to the sn-1 position of sn-glycerol 3-phosphate to form 1-acyl-sn-glycerol 3-phosphate (lysophosphatidic acid or LPA). The next three steps are localized to the endoplasmic reticulum membrane. The enzyme 1-acyl-sn-glycerol-3-phosphate acyltransferase converts LPA into phosphatidic acid (1,2-diacyl-sn-glycerol 3-phosphate) by esterifying an acyl-group to the sn-2 position of the glycerol backbone. Next, magnesium-dependent phosphatidate phosphatase catalyzes the conversion of phosphatidic acid into diacylglycerol. Last, the enzyme diacylglycerol O-acyltransferase synthesizes triacylglycerol from diacylglycerol and a fatty acyl-CoA.

References:
PMID 16305752, PMID 16276094, PMID 11860120, PMID 19393038, PMID 11827942, PMID 12077321

Pathway: De Novo Triacylglycerol Biosynthesis TG(20:0/a-25:0/13:0) (SMP0159811)